Phenylalanine, tyrosine and tryptophan biosynthesis - Flavobacteriaceae bacterium UJ101
KEGG pathway fbu00400
Organism: Flavobacteriaceae bacterium UJ101 (Prokaryotes > Bacteria > Bacteroidota > unclassified Flavobacteriaceae)
Projected from a reference pathway through KEGG orthologs, so not all of it need apply to this organism.
Class: Metabolism > Amino acid metabolism

Tryptophan biosynthesis, chorismate => tryptophan (module M00023, complete in this genome):
Step 1: Chorismate => Anthranilate. Chorismate + Ammonia <=> Anthranilate + Pyruvate + H2O (R00985, EC 4.1.3.27). Catalysed by anthranilate synthase component I: trpE (UJ101_00157); anthranilate synthase component II: trpG (UJ101_00158). Alternatively: Chorismate + L-Glutamine <=> Anthranilate + Pyruvate + L-Glutamate (R00986, EC 4.1.3.27). Catalysed by anthranilate synthase component I: trpE; anthranilate synthase component II: trpG.
Step 2: Anthranilate <=> N-(5-Phospho-D-ribosyl)anthranilate. N-(5-Phospho-D-ribosyl)anthranilate + Diphosphate <=> Anthranilate + 5-Phospho-alpha-D-ribose 1-diphosphate (R01073, EC 2.4.2.18). Catalysed by anthranilate phosphoribosyltransferase: trpD (UJ101_00440).
Step 3: N-(5-Phospho-D-ribosyl)anthranilate <=> 1-(2-Carboxyphenylamino)-1-deoxy-D-ribulose 5-phosphate (R03509, EC 5.3.1.24). Catalysed by phosphoribosylanthranilate isomerase: trpF (UJ101_00443).
Step 4: 1-(2-Carboxyphenylamino)-1-deoxy-D-ribulose 5-phosphate <=> Indoleglycerol phosphate. 1-(2-Carboxyphenylamino)-1-deoxy-D-ribulose 5-phosphate <=> Indoleglycerol phosphate + CO2 + H2O (R03508, EC 4.1.1.48). Catalysed by indole-3-glycerol phosphate synthase: trpC (UJ101_00441).
Step 5: Indoleglycerol phosphate <=> L-Tryptophan. L-Serine + Indoleglycerol phosphate <=> L-Tryptophan + D-Glyceraldehyde 3-phosphate + H2O (R02722, EC 4.2.1.20). Catalysed by tryptophan synthase alpha chain: trpA (UJ101_02098); tryptophan synthase beta chain: trpB (UJ101_02099).

Shikimate pathway, phosphoenolpyruvate + erythrose-4P => chorismate (module M00022, partly present):
Step 1: Phosphoenolpyruvate + D-Erythrose 4-phosphate => 2-Dehydro-3-deoxy-D-arabino-heptonate 7-phosphate. Reaction R01826. No gene is listed for this step.
Step 2: 2-Dehydro-3-deoxy-D-arabino-heptonate 7-phosphate => 3-Dehydroquinate. 2-Dehydro-3-deoxy-D-arabino-heptonate 7-phosphate <=> 3-Dehydroquinate + Orthophosphate (R03083, EC 4.2.3.4). Catalysed by 3-dehydroquinate synthase: aroB (UJ101_02570).
Step 3: 3-Dehydroquinate <=> 3-Dehydroshikimate. 3-Dehydroquinate <=> 3-Dehydroshikimate + H2O (R03084, EC 4.2.1.10). Catalysed by 3-dehydroquinate dehydratase II: aroQ|qutE (UJ101_00888).
Step 4: 3-Dehydroshikimate <=> Shikimate. Reaction R02413. No gene is listed for this step.
Step 5: Shikimate => Shikimate 3-phosphate. ATP + Shikimate <=> ADP + Shikimate 3-phosphate (R02412, EC 2.7.1.71). Catalysed by shikimate kinase: aroK|aroL (UJ101_00904).
Step 6: Shikimate 3-phosphate <=> 5-O-(1-Carboxyvinyl)-3-phosphoshikimate. Phosphoenolpyruvate + Shikimate 3-phosphate <=> Orthophosphate + 5-O-(1-Carboxyvinyl)-3-phosphoshikimate (R03460, EC 2.5.1.19). Catalysed by 3-phosphoshikimate 1-carboxyvinyltransferase: UJ101_01937.
Step 7: 5-O-(1-Carboxyvinyl)-3-phosphoshikimate => Chorismate. 5-O-(1-Carboxyvinyl)-3-phosphoshikimate <=> Chorismate + Orthophosphate (R01714, EC 4.2.3.5). Catalysed by chorismate synthase: aroC (UJ101_00593).

Phenylalanine biosynthesis, chorismate => phenylpyruvate => phenylalanine (module M00024, partly present):
Step 1: Chorismate <=> Prephenate (R01715, EC 5.4.99.5). Catalysed by chorismate mutase: aroG|aroA (UJ101_00626).
Step 2: Prephenate => Phenylpyruvate. Prephenate <=> Phenylpyruvate + H2O + CO2 (R01373, EC 4.2.1.51). Catalysed by prephenate dehydratase: pheA2 (UJ101_00623).
Step 3: Phenylpyruvate <=> L-Phenylalanine. L-Phenylalanine + 2-Oxoglutarate <=> Phenylpyruvate + L-Glutamate (R00694, EC 2.6.1.1, 2.6.1.9). Catalysed by aspartate aminotransferase: aspB (UJ101_00607), UJ101_00943, UJ101_02192; histidinol-phosphate aminotransferase: hisC (UJ101_01802).

Tyrosine biosynthesis, chorismate => HPP => tyrosine (module M00025, partly present):
Step 1: Chorismate <=> Prephenate. Reaction R01715 (aroG|aroA), as in step 1 of module M00024.
Step 2: Prephenate <=> 3-(4-Hydroxyphenyl)pyruvate. Prephenate + NAD+ <=> 3-(4-Hydroxyphenyl)pyruvate + CO2 + NADH + H+ (R01728, EC 1.3.1.12). Catalysed by prephenate dehydrogenase: tyrA2 (UJ101_00625).
Step 3: 3-(4-Hydroxyphenyl)pyruvate <=> L-Tyrosine. L-Tyrosine + 2-Oxoglutarate <=> 3-(4-Hydroxyphenyl)pyruvate + L-Glutamate (R00734, EC 2.6.1.1, 2.6.1.9). Catalysed by aspartate aminotransferase: aspB, UJ101_00943, UJ101_02192; histidinol-phosphate aminotransferase: hisC.

Further reactions:
L-Arogenate => L-Phenylalanine. L-Arogenate <=> L-Phenylalanine + H2O + CO2 (R00691, EC 4.2.1.51). Catalysed by prephenate dehydratase: pheA2.
Indoleglycerol phosphate <=> Indole. Indoleglycerol phosphate <=> Indole + D-Glyceraldehyde 3-phosphate (R02340, EC 4.2.1.20). Catalysed by tryptophan synthase alpha chain: trpA; tryptophan synthase beta chain: trpB.
Indole => L-Tryptophan. L-Serine + Indole <=> L-Tryptophan + H2O (R00674, EC 4.2.1.20). Catalysed by tryptophan synthase alpha chain: trpA; tryptophan synthase beta chain: trpB.
L-Phenylalanine => L-Tyrosine. Tetrahydrobiopterin + L-Phenylalanine + Oxygen <=> Dihydrobiopterin + L-Tyrosine + H2O (R01795, EC 1.14.16.1). Catalysed by phenylalanine-4-hydroxylase: phhA|PAH (UJ101_01498).

Modules complete in this genome:
Tryptophan biosynthesis, chorismate => tryptophan (M00023)
